The Consensus Genome-Scale Metabolic Model of Yeast (hongzhonglu/digital_cell_course): Transport [m, mm]
Organism: Saccharomyces cerevisiae S288C
6 reactions and 3 genes.

- H+ [mitochondrion] <-> H+ [mitochondrial membrane]. H+ transport, mitochondrion-mitochondrial membrane, no gene assigned.
- glycerol 3-phosphate [mitochondrion] <-> glycerol 3-phosphate [mitochondrial membrane]. glycerol 3-phosphate transport, mitochondrion-mitochondrial membrane, no gene assigned.
- CMP [mitochondrion] <-> CMP [mitochondrial membrane]. CMP transport, mitochondrion-mitochondrial membrane, encoded by RIM2.
- CTP [mitochondrion] <-> CTP [mitochondrial membrane]. CTP transport, mitochondrion-mitochondrial membrane, encoded by RIM2.
- phosphate [mitochondrion] <-> phosphate [mitochondrial membrane]. phosphate transport, mitochondrion-mitochondrial membrane, encoded by PIC2 or MIR1.
- diphosphate [mitochondrion] <-> diphosphate [mitochondrial membrane]. diphosphate transport, mitochondrion-mitochondrial membrane, no gene assigned.